One subsystem of Pseudomonas_aeruginosa_SPT18_SEED_model (liaochen1988/Source_code_for_Pseudomonas_Metabolomics_Paper), a genome-scale metabolic model of Pseudomonas aeruginosa: 10 reactions and 14 genes.
The model file names no subsystems; reactions are grouped by the subsystem or pathway that their identifiers have in BiGG, VMH, KEGG or MetaCyc, so a group may be only a fragment of its pathway.

1. (S)-3-Hydroxybutanoyl-CoA:NADP+ oxidoreductase, EC 1.1.1.157
   NADP + (S)-3-Hydroxybutyryl-CoA <-> NADPH + H+ + Acetoacetyl-CoA  (cytosol_0)
   Genes: fig|287.6646.peg.4106 or fig|287.6646.peg.4106

2. benzoate 1,2-dioxygenase, EC 1.14.12.10
   NADH + O2 + H+ + Benzoate -> NAD + cis-1,2-dihydroxybenzoate  (cytosol_0)
   Genes: fig|287.6646.peg.3016 or (fig|287.6646.peg.3021 or fig|287.6646.peg.3015)

3. 1R 6S 1 6 dihydroxycyclohexa 2 4 diene 1 carboxylate NAD oxidoreductase decarboxylating, EC 1.3.1.25
   NAD + cis-1,2-dihydroxybenzoate -> NADH + CO2 + Catechol  (cytosol_0)
   Genes: fig|287.6646.peg.3018

4. Catechol:oxygen 1,2-oxidoreductase(decyclizing), EC 1.13.11.1
   O2 + Catechol -> 2 H+ + cis,cis-Muconate  (cytosol_0)
   Genes: fig|287.6646.peg.3027 or fig|287.6646.peg.3027

5. Protocatechuate:oxygen 3,4-oxidoreductase (decyclizing), EC 1.13.11.3
   O2 + Protocatechuate -> 2 H+ + 3-Carboxy-cis,cis-muconate  (cytosol_0)
   Genes: fig|287.6646.peg.169 or fig|287.6646.peg.168

6. 2-Carboxy-2,5-dihydro-5-oxofuran-2-acetate lyase (decyclizing), EC 5.5.1.2
   4-Carboxymuconolactone <-> H+ + 3-Carboxy-cis,cis-muconate  (cytosol_0)
   Genes: fig|287.6646.peg.253

7. rxn03871, EC 3.1.2.-
   H2O + 2-Oxocyclohexane-1-carbonyl-CoA <-> 2 H+ + Pimeloyl-CoA  (cytosol_0)
   Genes: fig|287.6646.peg.1454

8. 4-Carboxymuconolactone carboxy-lyase, EC 4.1.1.44
   H+ + 4-Carboxymuconolactone -> CO2 + 3-oxoadipate-enol-lactone  (cytosol_0)
   Genes: fig|287.6646.peg.5362 or fig|287.6646.peg.255

9. 4-Carboxymethylbut-3-en-4-olide enol-lactonohydrolase, EC 3.1.1.24
   H2O + 3-oxoadipate-enol-lactone -> H+ + 3-Oxoadipate  (cytosol_0)
   Genes: fig|287.6646.peg.549 or fig|287.6646.peg.254

10. rxn03898, EC 1.14.12.10
   NADPH + O2 + H+ + Benzoate -> NADP + cis-1,2-dihydroxybenzoate  (cytosol_0)
   Genes: fig|287.6646.peg.3016 or (fig|287.6646.peg.3015 or fig|287.6646.peg.3021)

Genes: fig|287.6646.peg.4106, fig|287.6646.peg.3018, fig|287.6646.peg.3027, fig|287.6646.peg.3016, fig|287.6646.peg.3021, fig|287.6646.peg.3015, fig|287.6646.peg.169, fig|287.6646.peg.168, fig|287.6646.peg.1454, fig|287.6646.peg.5362, fig|287.6646.peg.255, fig|287.6646.peg.253, fig|287.6646.peg.549, fig|287.6646.peg.254

Subsystem: Benzoate degradation